One subsystem of R_reduced_model_CF_ZeLa_P4_Bio145 (LewisLabUCSD/iCHO3K), a genome-scale metabolic model of an organism or community that the file does not name: 23 reactions and 30 genes.

reaction | equation | compartment | EC | gene rule | PMID
Fucokinase | atp c10h12n5o13p3 + l-fucose => H+ + adp c10h12n5o10p2 + l-fucose 1-phosphate | cytosol | 2.7.1.52 | Fcsk | -
fucose-1-phosphate guanylyltransferase | H+ + gtp c10h12n5o14p3 + l-fucose 1-phosphate <=> diphosphate + gdp-l-fucose | cytosol | 2.7.7.30 | Fpgt | -
hexokinase (D-mannose:ATP) | atp c10h12n5o13p3 + d-mannose => H+ + adp c10h12n5o10p2 + d-mannose 6-phosphate | cytosol | 2.7.1.1, 2.7.1.7 | Gck or Hk1 or Hk2 or Hk3 or Hkdc1 | -
mannose-6-phosphate isomerase | d-mannose 6-phosphate <=> d-fructose 6-phosphate | cytosol | 5.3.1.8 | Mpi | -
phosphofructokinase (UTP-dependent) | Uridine 5'-triphosphate + d-fructose 6-phosphate => H+ + d-fructose 1,6-bisphosphate + udp c9h11n2o12p2 | cytosol | - | Pfkp or Pfkl or Pfkm or (Pfkp and Pfkl) or (Pfkp and Pfkm) or (Pfkm and Pfkl) | -
6-phosphofructo-2-kinase | atp c10h12n5o13p3 + d-fructose 6-phosphate => H+ + adp c10h12n5o10p2 + d fructose 2 6 bisphosphate c6h10o12p2 | cytosol | 2.7.1.105 | Pfkfb1 or Pfkfb3 or Pfkfb4 or Pfkfb2 | -
Fructose-2,6-bisphosphate 2-phosphatase | h2o + d fructose 2 6 bisphosphate c6h10o12p2 => phosphate + d-fructose 6-phosphate | cytosol | 3.1.3.46 | Pfkfb1 or Pfkfb3 or Pfkfb4 or Pfkfb2 or Tigar | -
phosphomannomutase | d-mannose 1-phosphate <=> d-mannose 6-phosphate | cytosol | 5.4.2.8 | Pmm2 or Pmm1 | -
mannose-1-phosphate guanylyltransferase (GDP) | H+ + gdp c10h12n5o11p2 + d-mannose 1-phosphate => phosphate + gdp-d-mannose | cytosol | 2.7.7.22 | Gmppa or Gmppb | -
GDP-D-mannose dehydratase | gdp-d-mannose => h2o + gdp-4-dehydro-6-deoxy-d-mannose | cytosol | 4.2.1.47 | Gmds | -
GDP-L-fucose synthase | H+ + NADPH + gdp-4-dehydro-6-deoxy-d-mannose => NADP+ + gdp-l-fucose | cytosol | 1.1.1.271 | Gfus | -
GTP:alpha-D-mannose-1-phosphate guanylyltransferase Fructose and mannose metabolism EC:2.7.7.13 | H+ + gtp c10h12n5o14p3 + d-mannose 1-phosphate => diphosphate + gdp-d-mannose | cytosol | - | Gmppa or Gmppb | -
Glycolysis / Glyconeogenesis EC:2.7.1.1 | itp c10h11n4o14p3 + d-mannose => H+ + idp c10h11n4o11p2 + d-mannose 6-phosphate | cytosol | 2.7.1.1 | Hk1 or Hk2 or Hk3 | -
Glycolysis / Glyconeogenesis EC:2.7.1.1 | datp c10h12n5o12p3 + d-mannose => H+ + dadp c10h12n5o9p2 + d-mannose 6-phosphate | cytosol | 2.7.1.1 | Hk1 or Hk2 or Hk3 | -
D-Fructose 1-phosphate D-glyceraldehyde-3-phosphate-lyase | d-fructose 1-phosphate <=> dihydroxyacetone phosphate + d-glyceraldehyde | cytosol | 4.1.2.13 | Aldoa or Aldob or Aldoc | -
triokinase | atp c10h12n5o13p3 + d-glyceraldehyde => H+ + adp c10h12n5o10p2 + glyceraldehyde 3-phosphate | cytosol | 2.7.1.28 | Tkfc | -
hexokinase (D-fructose:ATP) | atp c10h12n5o13p3 + d-fructose => H+ + adp c10h12n5o10p2 + d-fructose 6-phosphate | cytosol | 2.7.1.1, 2.7.1.4 | Gck or Hk1 or Hk2 or Hk3 or Hkdc1 | -
ketohexokinase | atp c10h12n5o13p3 + d-fructose => H+ + adp c10h12n5o10p2 + d-fructose 1-phosphate | cytosol | 2.7.1.3 | Khk | -
Glycolysis / Glyconeogenesis EC:2.7.1.1 | itp c10h11n4o14p3 + d-fructose => H+ + d-fructose 6-phosphate + idp c10h11n4o11p2 | cytosol | - | Hk1 or Hk2 or Hk3 | -
Glycolysis / Glyconeogenesis EC:2.7.1.1 | datp c10h12n5o12p3 + d-fructose => H+ + d-fructose 6-phosphate + dadp c10h12n5o9p2 | cytosol | - | Hk1 or Hk2 or Hk3 | -
RE1342 | NAD+ + Sorbitol => H+ + NADH + d-glucose | cytosol | 1.1.1.21 | - | -
D-sorbitol reductase | H+ + NADPH + d-glucose => NADP+ + Sorbitol | cytosol | 1.1.1.19, 1.1.1.2, 1.1.1.21 | Akr1a1 or Akr1b1 | -
D-sorbitol dehydrogenase (D-fructose producing) | NAD+ + Sorbitol => H+ + NADH + d-fructose | cytosol | 1.1.1.14, 1.1.1.15 | Sord | -

Genes: Pfkp, Pfkl, Pfkm, Fpgt, Aldoa, Aldob, Aldoc, Pfkfb1, Pfkfb3, Pfkfb4, Pfkfb2, Tigar, Fcsk, Gfus, Gmds, Gck, Hk1, Hk2, Hk3, Hkdc1, Khk, Gmppa, Gmppb, Mpi, Pmm2, Pmm1, Sord, Akr1a1, Akr1b1, Tkfc

Subsystem: FRUCTOSE AND MANNOSE METABOLISM